Nitrogen metabolism in an organism or community that the file does not name
Subsystem of SRR9275386.asm1 (Gibbons-Lab/2021_microbiome_course_data), a genome-scale metabolic model of an organism or community that the file does not name. It holds 12 reactions and 9 genes.
The model file names no subsystems; reactions are grouped by the subsystem or pathway that their identifiers have in BiGG, VMH, KEGG or MetaCyc, so a group may be only a fragment of its pathway.

1. Agmatine deaminase (AGMDA), EC 3.5.3.12
   Agmatine + H2O => N-Carbamoylputrescine + Ammonium  (cytosol)
   Genes: k141_177_20
   Rhea 18037, 18038; KEGG R01416; MetaNetX MNXR95529

2. N-carbamoylputrescine amidohydrolase (CBPAH)
   N-Carbamoylputrescine + 2 H2O + H+ => Bicarbonate + Ammonium + Putrescine  (cytosol)
   Genes: k141_177_19
   MetaNetX MNXR96483

3. Allantoinase (ALLTN), EC 3.5.2.5
   Allantoin + H2O => Allantoate + H+  (cytosol)
   Genes: k141_104_30
   Rhea 30819, 30820; MetaNetX MNXR95769

4. Glycine cleavage system, cytosol (GLYCL_2), EC 1.4.4.2, 1.8.1.4, 2.1.2.10
   CO2 + 5,10-Methylenetetrahydrofolate + NADH + Ammonium => Glycine + NAD+ + 5,6,7,8-Tetrahydrofolate  (cytosol)
   Genes: k141_28_80
   Rhea 27758, 27759; KEGG R01221; MetaNetX MNXR100330

5. NADH:flavorubredoxin oxidoreductase (NHFRBO), EC 1.7.1.14
   H+ + NADH + 2 Nitric oxide => H2O + Nitrous oxide + NAD+  (cytosol)
   Genes: k141_187_143
   Rhea 29607, 29608; KEGG R02492; MetaNetX MNXR101954

6. Nitrous oxide reductase (nadh) (N2OR), EC 1.7.99.6
   H+ + Nitrous oxide + NADH => H2O + Nitrogen + NAD+  (cytosol)
   Genes: k141_209_51
   MetaNetX MNXR101796

7. Nitrite Reductase (NADPH) (NTRIR2y), EC 1.7.1.4
   5 H+ + 3 NADPH + Nitrite => 2 H2O + 3 NADP+ + Ammonium  (cytosol)
   Genes: k141_146_28
   Rhea 24632, 24633; KEGG R00789; MetaNetX MNXR102063

8. Nitrite reductase (NADH) (NTRIRx)
   4 H+ + 3 NADH + Nitrite => H2O + 3 NAD+ + Ammonium hydroxide  (cytosol)
   Genes: k141_146_28
   MetaNetX MNXR102068

9. Nitrite reductase (NADPH) (NTRIRy), EC 1.7.1.4
   4 H+ + 3 NADPH + Nitrite => H2O + 3 NADP+ + Ammonium hydroxide  (cytosol)
   Genes: k141_146_28
   MetaNetX MNXR102069

10. Ureidoglycolate hydrolase (UGLYCH), EC 3.5.1.116, 3.5.3.19
   H2O + 2 H+ + (-)-Ureidoglycolate => CO2 + Glyoxylate + 2 Ammonium  (cytosol)
   Rhea 19809, 19810; KEGG R00469; MetaNetX MNXR105091

11. Glutamate dehydrogenase (NAD) (GDH1), EC 1.4.1.2, 1.4.1.3, 1.4.1.4
   L-Glutamate + H2O + NAD+ <=> 2-Oxoglutarate + 2 H+ + NADH + Ammonia  (cytosol)
   Genes: k141_3_70
   Rhea 15133, 15134; KEGG R00243; MetaNetX MNXR100085

12. L-glutamate ferredoxin oxidoreductase (GLMS_syn), EC 1.4.7.1
   2-Oxoglutarate + 2 Reduced ferredoxin + L-Glutamine + 2 H+ => 2 Oxidized ferredoxin + 2 L-Glutamate  (cytosol)
   Genes: k141_43_5
   KEGG R00021; MetaNetX MNXR100245